One subsystem of Male whole body metabolic reconstruction, Harvey. (Digital-Metabolic-Twin-Centre/gpuGEM), a genome-scale metabolic model of Homo sapiens: 47122 reactions and 439 genes (part 212 of 230).
The model file names no subsystems; reactions are grouped by the subsystem or pathway that their identifiers have in BiGG, VMH, KEGG or MetaCyc, so a group may be only a fragment of its pathway.

reaction | equation | compartment | EC | gene rule | PMID
Liver_S2L2N2M2Mt[bpL] | Liver_s2l2n2m2m [bpL] ⇌ Liver_s2l2n2m2m [cytosol] | several | - | - | -
Liver_S2L2N2M2Mt | Liver_s2l2n2m2m [extracellular space] ⇌ Liver_s2l2n2m2m [cytosol] | several | - | - | -
Liver_S2L2N2M2Mtl | Liver_s2l2n2m2m [cytosol] ⇌ Liver_s2l2n2m2m [compartment l] | several | - | - | -
Colon_EX_strdnc[bpC]_[bp] | Colon_strdnc [bpC] → strdnc [bp] | several | - | - | -
Liver_EX_strdnc[bpL]_[bp] | strdnc [bp] → Liver_strdnc [bpL] | several | - | - | -
Colon_EX_tdchola[bpC]_[bp] | Colon_tdchola [bpC] → tdchola [bp] | several | - | - | -
Liver_EX_tdchola[bpL]_[bp] | tdchola [bp] → Liver_tdchola [bpL] | several | - | - | -
Colon_EX_tethex3[bpC]_[bp] | Colon_tethex3 [bpC] → tethex3 [bp] | several | - | - | -
Liver_EX_tethex3[bpL]_[bp] | tethex3 [bp] → Liver_tethex3 [bpL] | several | - | - | -
Liver_TETHEX3t[bpL] | Liver_tethex3 [bpL] ⇌ Liver_tethex3 [cytosol] | several | - | - | -
Liver_TETHEX3t | Liver_tethex3 [extracellular space] ⇌ Liver_tethex3 [cytosol] | several | - | - | -
Colon_EX_tetpent3[bpC]_[bp] | Colon_tetpent3 [bpC] → tetpent3 [bp] | several | - | - | -
Liver_EX_tetpent3[bpL]_[bp] | tetpent3 [bp] → Liver_tetpent3 [bpL] | several | - | - | -
Liver_TETPENT3t[bpL] | Liver_tetpent3 [bpL] ⇌ Liver_tetpent3 [cytosol] | several | - | - | -
Liver_TETPENT3t | Liver_tetpent3 [extracellular space] ⇌ Liver_tetpent3 [cytosol] | several | - | - | -
Colon_EX_tetpent6[bpC]_[bp] | Colon_tetpent6 [bpC] → tetpent6 [bp] | several | - | - | -
Liver_EX_tetpent6[bpL]_[bp] | tetpent6 [bp] → Liver_tetpent6 [bpL] | several | - | - | -
Liver_TETPENT6t[bpL] | Liver_tetpent6 [bpL] ⇌ Liver_tetpent6 [cytosol] | several | - | - | -
Liver_TETPENT6t | Liver_tetpent6 [extracellular space] ⇌ Liver_tetpent6 [cytosol] | several | - | - | -
Colon_EX_tettet6[bpC]_[bp] | Colon_tettet6 [bpC] → tettet6 [bp] | several | - | - | -
Liver_EX_tettet6[bpL]_[bp] | tettet6 [bp] → Liver_tettet6 [bpL] | several | - | - | -
Liver_TETTET6t[bpL] | Liver_tettet6 [bpL] ⇌ Liver_tettet6 [cytosol] | several | - | - | -
Liver_TETTET6t | Liver_tettet6 [extracellular space] ⇌ Liver_tettet6 [cytosol] | several | - | - | -
Colon_EX_thm[bpC]_[bp] | Colon_thm [bpC] → thm [bp] | several | - | - | -
Colon_EX_tmndnc[bpC]_[bp] | Colon_tmndnc [bpC] → tmndnc [bp] | several | - | - | -
Liver_EX_tmndnc[bpL]_[bp] | tmndnc [bp] → Liver_tmndnc [bpL] | several | - | - | -
Colon_EX_triodthy[bpC]_[bp] | Colon_triodthy [bpC] → triodthy [bp] | several | - | - | -
Liver_EX_triodthy[bpL]_[bp] | triodthy [bp] → Liver_triodthy [bpL] | several | - | - | -
Colon_EX_tststerone[bpC]_[bp] | Colon_tststerone [bpC] → tststerone [bp] | several | - | - | -
Liver_EX_tststerone[bpL]_[bp] | tststerone [bp] → Liver_tststerone [bpL] | several | - | - | -
Colon_EX_udpglcur[bpC]_[bp] | Colon_udpglcur [bpC] → udpglcur [bp] | several | - | - | -
Liver_EX_udpglcur[bpL]_[bp] | udpglcur [bp] → Liver_udpglcur [bpL] | several | - | - | -
Colon_EX_vacc[bpC]_[bp] | Colon_vacc [bpC] → vacc [bp] | several | - | - | -
Liver_EX_vacc[bpL]_[bp] | vacc [bp] → Liver_vacc [bpL] | several | - | - | -
Liver_VACCt[bpL] | Liver_vacc [bpL] ⇌ Liver_vacc [cytosol] | several | - | - | -
Liver_VACCt | Liver_vacc [extracellular space] ⇌ Liver_vacc [cytosol] | several | - | - | -
Colon_EX_xolest182_hs[bpC]_[bp] | Colon_xolest182_hs [bpC] → xolest182_hs [bp] | several | - | - | -
Liver_EX_xolest182_hs[bpL]_[bp] | xolest182_hs [bp] → Liver_xolest182_hs [bpL] | several | - | - | -
Liver_XOLEST182_HSte[bpL] | Liver_xolest182_hs [bpL] ⇌ Liver_xolest182_hs [cytosol] | several | - | - | -
Liver_XOLEST182_HSte | Liver_xolest182_hs [extracellular space] ⇌ Liver_xolest182_hs [cytosol] | several | - | - | -
Colon_EX_xolest205_hs[bpC]_[bp] | Colon_xolest205_hs [bpC] → xolest205_hs [bp] | several | - | - | -
Liver_EX_xolest205_hs[bpL]_[bp] | xolest205_hs [bp] → Liver_xolest205_hs [bpL] | several | - | - | -
Liver_XOLEST205_HSte[bpL] | Liver_xolest205_hs [bpL] ⇌ Liver_xolest205_hs [cytosol] | several | - | - | -
Liver_XOLEST205_HSte | Liver_xolest205_hs [extracellular space] ⇌ Liver_xolest205_hs [cytosol] | several | - | - | -
Colon_EX_xolest226_hs[bpC]_[bp] | Colon_xolest226_hs [bpC] → xolest226_hs [bp] | several | - | - | -
Liver_EX_xolest226_hs[bpL]_[bp] | xolest226_hs [bp] → Liver_xolest226_hs [bpL] | several | - | - | -
Liver_XOLEST226_HSte[bpL] | Liver_xolest226_hs [bpL] ⇌ Liver_xolest226_hs [cytosol] | several | - | - | -
Liver_XOLEST226_HSte | Liver_xolest226_hs [extracellular space] ⇌ Liver_xolest226_hs [cytosol] | several | - | - | -
Colon_EX_na1(e)_[bc] | Sodium [bc] → Colon_na1 [extracellular space] | several | - | - | -
SI_EX_coa[lu]_[luSI] | CoA [lu] → CoA [luSI] | several | - | - | -
SI_EX_gdp[lu]_[luSI] | GDP C10H12N5O11P2 [lu] → GDP C10H12N5O11P2 [luSI] | several | - | - | -
GI_EX_12dhchol[lu]_[d] | 12dhchol [d] → 12dhchol [lu] | several | - | - | -
SI_EX_12dhchol[lu]_[luSI] | 12dhchol [lu] → 12dhchol [luSI] | several | - | - | -
GI_EX_25hvitd3[lu]_[d] | 25hvitd3 [d] → 25hvitd3 [lu] | several | - | - | -
GI_EX_2hyoxplac[lu]_[d] | 2hyoxplac [d] → 2hyoxplac [lu] | several | - | - | -
GI_EX_34dhpha[lu]_[d] | 34dhpha [d] → 34dhpha [lu] | several | - | - | -
GI_EX_34dhphe[lu]_[d] | 34dhphe [d] → 34dhphe [lu] | several | - | - | -
GI_EX_35diotyr[lu]_[d] | 35diotyr [d] → 35diotyr [lu] | several | - | - | -
SI_EX_35diotyr[lu]_[luSI] | 35diotyr [lu] → 35diotyr [luSI] | several | - | - | -
SI_EX_35diotyr[luSI]_[luLI] | 35diotyr [luSI] → 35diotyr [luLI] | several | - | - | -
LI_EX_35diotyr[luLI]_[fe] | 35diotyr [luLI] → 35diotyr [fe] | several | - | - | -
Colon_EX_35diotyr[luC]_[luLI] | 35diotyr [luLI] → Colon_35diotyr [luC] | several | - | - | -
GI_EX_3hpppn[lu]_[d] | 3hpppn [d] → 3hpppn [lu] | several | - | - | -
GI_EX_3ityr_L[lu]_[d] | 3ityr_L [d] → 3ityr_L [lu] | several | - | - | -
SI_EX_3ityr_L[lu]_[luSI] | 3ityr_L [lu] → 3ityr_L [luSI] | several | - | - | -
SI_EX_3ityr_L[luSI]_[luLI] | 3ityr_L [luSI] → 3ityr_L [luLI] | several | - | - | -
LI_EX_3ityr_L[luLI]_[fe] | 3ityr_L [luLI] → 3ityr_L [fe] | several | - | - | -
Colon_EX_3ityr_L[luC]_[luLI] | 3ityr_L [luLI] → Colon_3ityr_L [luC] | several | - | - | -
GI_EX_3mop[lu]_[d] | 3mop [d] → 3mop [lu] | several | - | - | -
GI_EX_4abut[lu]_[d] | 4abut [d] → 4abut [lu] | several | - | - | -
GI_EX_4hbz[lu]_[d] | 4hbz [d] → 4hbz [lu] | several | - | - | -
GI_EX_4hphac[lu]_[d] | 4hphac [d] → 4hphac [lu] | several | - | - | -
GI_EX_4hpro_LT[lu]_[d] | 4hpro_LT [d] → 4hpro_LT [lu] | several | - | - | -
SI_EX_4hpro_LT[lu]_[luSI] | 4hpro_LT [lu] → 4hpro_LT [luSI] | several | - | - | -
SI_EX_4hpro_LT[luSI]_[luLI] | 4hpro_LT [luSI] → 4hpro_LT [luLI] | several | - | - | -
LI_EX_4hpro_LT[luLI]_[fe] | 4hpro_LT [luLI] → 4hpro_LT [fe] | several | - | - | -
Colon_EX_4hpro_LT[luC]_[luLI] | Colon_4hpro_LT [luC] ⇌ 4hpro_LT [luLI] | several | - | - | -
GI_EX_5HPET[lu]_[d] | 5HPET [d] → 5HPET [lu] | several | - | - | -
SI_EX_5HPET[lu]_[luSI] | 5HPET [lu] → 5HPET [luSI] | several | - | - | -
SI_EX_5HPET[luSI]_[luLI] | 5HPET [luSI] → 5HPET [luLI] | several | - | - | -
LI_EX_5HPET[luLI]_[fe] | 5HPET [luLI] → 5HPET [fe] | several | - | - | -
Colon_EX_5HPET[luC]_[luLI] | 5HPET [luLI] → Colon_5HPET [luC] | several | - | - | -
GI_EX_5adtststerone[lu]_[d] | 5adtststerone [d] → 5adtststerone [lu] | several | - | - | -
SI_EX_5adtststerone[lu]_[luSI] | 5adtststerone [lu] → 5adtststerone [luSI] | several | - | - | -
SI_EX_5adtststerone[luSI]_[luLI] | 5adtststerone [luSI] → 5adtststerone [luLI] | several | - | - | -
LI_EX_5adtststerone[luLI]_[fe] | 5adtststerone [luLI] → 5adtststerone [fe] | several | - | - | -
Colon_EX_5adtststerone[luC]_[luLI] | 5adtststerone [luLI] → Colon_5adtststerone [luC] | several | - | - | -
Colon_5ADTSTSTERONEte[luC] | Colon_5adtststerone [luC] ⇌ Colon_5adtststerone [cytosol] | several | - | - | -
GI_EX_5fthf[lu]_[d] | 5fthf [d] → 5fthf [lu] | several | - | - | -
SI_EX_5fthf[lu]_[luSI] | 5fthf [lu] → 5fthf [luSI] | several | - | - | -
SI_EX_5fthf[luSI]_[luLI] | 5fthf [luSI] → 5fthf [luLI] | several | - | - | -
LI_EX_5fthf[luLI]_[fe] | 5fthf [luLI] → 5fthf [fe] | several | - | - | -
Colon_EX_5fthf[luC]_[luLI] | 5fthf [luLI] → Colon_5fthf [luC] | several | - | - | -
GI_EX_5g2oxpt[lu]_[d] | 5g2oxpt [d] → 5g2oxpt [lu] | several | - | - | -
SI_EX_5g2oxpt[lu]_[luSI] | 5g2oxpt [lu] → 5g2oxpt [luSI] | several | - | - | -
SI_EX_5g2oxpt[luSI]_[luLI] | 5g2oxpt [luSI] → 5g2oxpt [luLI] | several | - | - | -
LI_EX_5g2oxpt[luLI]_[fe] | 5g2oxpt [luLI] → 5g2oxpt [fe] | several | - | - | -
Colon_EX_5g2oxpt[luC]_[luLI] | 5g2oxpt [luLI] → Colon_5g2oxpt [luC] | several | - | - | -
GI_EX_5mthf[lu]_[d] | 5mthf [d] → 5mthf [lu] | several | - | - | -
SI_EX_5mthf[lu]_[luSI] | 5mthf [lu] → 5mthf [luSI] | several | - | - | -
GI_EX_5oxpro[lu]_[d] | 5oxpro [d] → 5oxpro [lu] | several | - | - | -
GI_EX_6htststerone[lu]_[d] | 6htststerone [d] → 6htststerone [lu] | several | - | - | -
SI_EX_6htststerone[lu]_[luSI] | 6htststerone [lu] → 6htststerone [luSI] | several | - | - | -
SI_EX_6htststerone[luSI]_[luLI] | 6htststerone [luSI] → 6htststerone [luLI] | several | - | - | -
LI_EX_6htststerone[luLI]_[fe] | 6htststerone [luLI] → 6htststerone [fe] | several | - | - | -
Colon_EX_6htststerone[luC]_[luLI] | 6htststerone [luLI] → Colon_6htststerone [luC] | several | - | - | -
GI_EX_7dhcdchol[lu]_[d] | 7dhcdchol [d] → 7dhcdchol [lu] | several | - | - | -
SI_EX_7dhcdchol[lu]_[luSI] | 7dhcdchol [lu] → 7dhcdchol [luSI] | several | - | - | -
GI_EX_7dhchol[lu]_[d] | 7dhchol [d] → 7dhchol [lu] | several | - | - | -
SI_EX_7dhchol[lu]_[luSI] | 7dhchol [lu] → 7dhchol [luSI] | several | - | - | -
GI_EX_7dhchsterol[lu]_[d] | 7dhchsterol [d] → 7dhchsterol [lu] | several | - | - | -
SI_EX_7dhchsterol[lu]_[luSI] | 7dhchsterol [lu] → 7dhchsterol [luSI] | several | - | - | -
SI_EX_7dhchsterol[luSI]_[luLI] | 7dhchsterol [luSI] → 7dhchsterol [luLI] | several | - | - | -
LI_EX_7dhchsterol[luLI]_[fe] | 7dhchsterol [luLI] → 7dhchsterol [fe] | several | - | - | -
Colon_EX_7dhchsterol[luC]_[luLI] | 7dhchsterol [luLI] → Colon_7dhchsterol [luC] | several | - | - | -
GI_EX_7klitchol[lu]_[d] | 7klitchol [d] → 7klitchol [lu] | several | - | - | -
SI_EX_7klitchol[lu]_[luSI] | 7klitchol [lu] → 7klitchol [luSI] | several | - | - | -
SI_EX_7klitchol[luSI]_[luLI] | 7klitchol [luSI] → 7klitchol [luLI] | several | - | - | -
LI_EX_7klitchol[luLI]_[fe] | 7klitchol [luLI] → 7klitchol [fe] | several | - | - | -
Colon_EX_7klitchol[luC]_[luLI] | 7klitchol [luLI] → Colon_7klitchol [luC] | several | - | - | -
GI_EX_7thf[lu]_[d] | 7thf [d] → 7thf [lu] | several | - | - | -
SI_EX_7thf[lu]_[luSI] | 7thf [lu] → 7thf [luSI] | several | - | - | -
SI_EX_7thf[luSI]_[luLI] | 7thf [luSI] → 7thf [luLI] | several | - | - | -
Colon_EX_7thf[luC]_[luLI] | 7thf [luLI] → Colon_7thf [luC] | several | - | - | -
LI_EX_7thf[luLI]_[fe] | 7thf [luLI] → 7thf [fe] | several | - | - | -
GI_EX_C02528[lu]_[d] | C02528 [d] → C02528 [lu] | several | - | - | -
SI_EX_C02528[lu]_[luSI] | C02528 [lu] → C02528 [luSI] | several | - | - | -
SI_EX_C02528[luSI]_[luLI] | C02528 [luSI] → C02528 [luLI] | several | - | - | -
LI_EX_C02528[luLI]_[fe] | C02528 [luLI] → C02528 [fe] | several | - | - | -
Colon_EX_C02528[luC]_[luLI] | C02528 [luLI] → Colon_C02528 [luC] | several | - | - | -
GI_EX_C04805[lu]_[d] | C04805 [d] → C04805 [lu] | several | - | - | -
SI_EX_C04805[lu]_[luSI] | C04805 [lu] → C04805 [luSI] | several | - | - | -
SI_EX_C04805[luSI]_[luLI] | C04805 [luSI] → C04805 [luLI] | several | - | - | -
LI_EX_C04805[luLI]_[fe] | C04805 [luLI] → C04805 [fe] | several | - | - | -
Colon_EX_C04805[luC]_[luLI] | C04805 [luLI] → Colon_C04805 [luC] | several | - | - | -
GI_EX_C05957[lu]_[d] | C05957 [d] → C05957 [lu] | several | - | - | -
SI_EX_C05957[lu]_[luSI] | C05957 [lu] → C05957 [luSI] | several | - | - | -
SI_EX_C05957[luSI]_[luLI] | C05957 [luSI] → C05957 [luLI] | several | - | - | -
LI_EX_C05957[luLI]_[fe] | C05957 [luLI] → C05957 [fe] | several | - | - | -
Colon_EX_C05957[luC]_[luLI] | C05957 [luLI] → Colon_C05957 [luC] | several | - | - | -
GI_EX_C10164[lu]_[d] | C10164 [d] → C10164 [lu] | several | - | - | -
SI_EX_C10164[lu]_[luSI] | C10164 [lu] → C10164 [luSI] | several | - | - | -
SI_EX_C10164[luSI]_[luLI] | C10164 [luSI] → C10164 [luLI] | several | - | - | -
LI_EX_C10164[luLI]_[fe] | C10164 [luLI] → C10164 [fe] | several | - | - | -
Colon_EX_C10164[luC]_[luLI] | C10164 [luLI] → Colon_C10164 [luC] | several | - | - | -
GI_EX_C11695[lu]_[d] | C11695 [d] → C11695 [lu] | several | - | - | -
SI_EX_C11695[lu]_[luSI] | C11695 [lu] → C11695 [luSI] | several | - | - | -
SI_EX_C11695[luSI]_[luLI] | C11695 [luSI] → C11695 [luLI] | several | - | - | -
LI_EX_C11695[luLI]_[fe] | C11695 [luLI] → C11695 [fe] | several | - | - | -
Colon_EX_C11695[luC]_[luLI] | C11695 [luLI] → Colon_C11695 [luC] | several | - | - | -
GI_EX_C14826[lu]_[d] | C14826 [d] → C14826 [lu] | several | - | - | -
SI_EX_C14826[lu]_[luSI] | C14826 [lu] → C14826 [luSI] | several | - | - | -
SI_EX_C14826[luSI]_[luLI] | C14826 [luSI] → C14826 [luLI] | several | - | - | -
LI_EX_C14826[luLI]_[fe] | C14826 [luLI] → C14826 [fe] | several | - | - | -
Colon_EX_C14826[luC]_[luLI] | C14826 [luLI] → Colon_C14826 [luC] | several | - | - | -
GI_EX_CE5629[lu]_[d] | CE5629 [d] → CE5629 [lu] | several | - | - | -
SI_EX_CE5629[lu]_[luSI] | CE5629 [lu] → CE5629 [luSI] | several | - | - | -
SI_EX_CE5629[luSI]_[luLI] | CE5629 [luSI] → CE5629 [luLI] | several | - | - | -
LI_EX_CE5629[luLI]_[fe] | CE5629 [luLI] → CE5629 [fe] | several | - | - | -
Colon_EX_CE5629[luC]_[luLI] | CE5629 [luLI] → Colon_CE5629 [luC] | several | - | - | -
GI_EX_HC00250[lu]_[d] | HC00250 [d] → HC00250 [lu] | several | - | - | -
SI_EX_HC00250[lu]_[luSI] | HC00250 [lu] → HC00250 [luSI] | several | - | - | -
SI_EX_HC00250[luSI]_[luLI] | HC00250 [luSI] → HC00250 [luLI] | several | - | - | -
LI_EX_HC00250[luLI]_[fe] | HC00250 [luLI] → HC00250 [fe] | several | - | - | -
Colon_EX_HC00250[luC]_[luLI] | HC00250 [luLI] → Colon_HC00250 [luC] | several | - | - | -
GI_EX_HC00822[lu]_[d] | HC00822 [d] → HC00822 [lu] | several | - | - | -
SI_EX_HC00822[lu]_[luSI] | HC00822 [lu] → HC00822 [luSI] | several | - | - | -
SI_EX_HC00822[luSI]_[luLI] | HC00822 [luSI] → HC00822 [luLI] | several | - | - | -
LI_EX_HC00822[luLI]_[fe] | HC00822 [luLI] → HC00822 [fe] | several | - | - | -
Colon_EX_HC00822[luC]_[luLI] | Colon_HC00822 [luC] ⇌ HC00822 [luLI] | several | - | - | -
GI_EX_HC00900[lu]_[d] | HC00900 [d] → HC00900 [lu] | several | - | - | -
SI_EX_HC00900[lu]_[luSI] | HC00900 [lu] → HC00900 [luSI] | several | - | - | -
SI_EX_HC00900[luSI]_[luLI] | HC00900 [luSI] → HC00900 [luLI] | several | - | - | -
LI_EX_HC00900[luLI]_[fe] | HC00900 [luLI] → HC00900 [fe] | several | - | - | -
Colon_EX_HC00900[luC]_[luLI] | HC00900 [luLI] → Colon_HC00900 [luC] | several | - | - | -
GI_EX_HC02191[lu]_[d] | HC02191 [d] → HC02191 [lu] | several | - | - | -
SI_EX_HC02191[lu]_[luSI] | HC02191 [lu] → HC02191 [luSI] | several | - | - | -
SI_EX_HC02191[luSI]_[luLI] | HC02191 [luSI] → HC02191 [luLI] | several | - | - | -
LI_EX_HC02191[luLI]_[fe] | HC02191 [luLI] → HC02191 [fe] | several | - | - | -
Colon_EX_HC02191[luC]_[luLI] | HC02191 [luLI] → Colon_HC02191 [luC] | several | - | - | -
GI_EX_HC02193[lu]_[d] | HC02193 [d] → HC02193 [lu] | several | - | - | -
SI_EX_HC02193[lu]_[luSI] | HC02193 [lu] → HC02193 [luSI] | several | - | - | -
SI_EX_HC02193[luSI]_[luLI] | HC02193 [luSI] → HC02193 [luLI] | several | - | - | -
LI_EX_HC02193[luLI]_[fe] | HC02193 [luLI] → HC02193 [fe] | several | - | - | -
Colon_EX_HC02193[luC]_[luLI] | HC02193 [luLI] → Colon_HC02193 [luC] | several | - | - | -
GI_EX_HC02197[lu]_[d] | HC02197 [d] → HC02197 [lu] | several | - | - | -
SI_EX_HC02197[lu]_[luSI] | HC02197 [lu] → HC02197 [luSI] | several | - | - | -
SI_EX_HC02197[luSI]_[luLI] | HC02197 [luSI] → HC02197 [luLI] | several | - | - | -
LI_EX_HC02197[luLI]_[fe] | HC02197 [luLI] → HC02197 [fe] | several | - | - | -
Colon_EX_HC02197[luC]_[luLI] | HC02197 [luLI] → Colon_HC02197 [luC] | several | - | - | -
GI_EX_HC02198[lu]_[d] | HC02198 [d] → HC02198 [lu] | several | - | - | -
SI_EX_HC02198[lu]_[luSI] | HC02198 [lu] → HC02198 [luSI] | several | - | - | -
SI_EX_HC02198[luSI]_[luLI] | HC02198 [luSI] → HC02198 [luLI] | several | - | - | -
LI_EX_HC02198[luLI]_[fe] | HC02198 [luLI] → HC02198 [fe] | several | - | - | -
Colon_EX_HC02198[luC]_[luLI] | HC02198 [luLI] → Colon_HC02198 [luC] | several | - | - | -
GI_EX_HC02202[lu]_[d] | HC02202 [d] → HC02202 [lu] | several | - | - | -
SI_EX_HC02202[lu]_[luSI] | HC02202 [lu] → HC02202 [luSI] | several | - | - | -
SI_EX_HC02202[luSI]_[luLI] | HC02202 [luSI] → HC02202 [luLI] | several | - | - | -
LI_EX_HC02202[luLI]_[fe] | HC02202 [luLI] → HC02202 [fe] | several | - | - | -
Colon_EX_HC02202[luC]_[luLI] | HC02202 [luLI] → Colon_HC02202 [luC] | several | - | - | -
GI_EX_Lcyst[lu]_[d] | Lcyst [d] → Lcyst [lu] | several | - | - | -
GI_EX_Lcystin[lu]_[d] | Lcystin [d] → Lcystin [lu] | several | - | - | -
SI_EX_Lcystin[lu]_[luSI] | Lcystin [lu] → Lcystin [luSI] | several | - | - | -
SI_EX_Lcystin[luSI]_[luLI] | Lcystin [luSI] → Lcystin [luLI] | several | - | - | -
Colon_EX_Lcystin[luC]_[luLI] | Lcystin [luLI] → Colon_Lcystin [luC] | several | - | - | -
LI_EX_Lcystin[luLI]_[fe] | Lcystin [luLI] → Lcystin [fe] | several | - | - | -
sIEC_EX_Lcystin[luI]_[luSI] | sIEC_Lcystin [luI] ⇌ Lcystin [luSI] | several | - | - | -
GI_EX_Tyr_ggn[lu]_[d] | Tyr_ggn [d] → Tyr_ggn [lu] | several | - | - | -
SI_EX_Tyr_ggn[lu]_[luSI] | Tyr_ggn [lu] → Tyr_ggn [luSI] | several | - | - | -
SI_EX_Tyr_ggn[luSI]_[luLI] | Tyr_ggn [luSI] → Tyr_ggn [luLI] | several | - | - | -
LI_EX_Tyr_ggn[luLI]_[fe] | Tyr_ggn [luLI] → Tyr_ggn [fe] | several | - | - | -
sIEC_EX_Tyr_ggn[luI]_[luSI] | sIEC_Tyr_ggn [luI] ⇌ Tyr_ggn [luSI] | several | - | - | -
GI_EX_acgam[lu]_[d] | acgam [d] → acgam [lu] | several | - | - | -
SI_EX_acgam[lu]_[luSI] | acgam [lu] → acgam [luSI] | several | - | - | -
SI_EX_acgam[luSI]_[luLI] | acgam [luSI] → acgam [luLI] | several | - | - | -
LI_EX_acgam[luLI]_[fe] | acgam [luLI] → acgam [fe] | several | - | - | -
GI_EX_acmana[lu]_[d] | acmana [d] → acmana [lu] | several | - | - | -
GI_EX_acorn[lu]_[d] | acorn [d] → acorn [lu] | several | - | - | -
SI_EX_acorn[lu]_[luSI] | acorn [lu] → acorn [luSI] | several | - | - | -
SI_EX_acorn[luSI]_[luLI] | acorn [luSI] → acorn [luLI] | several | - | - | -
LI_EX_acorn[luLI]_[fe] | acorn [luLI] → acorn [fe] | several | - | - | -
Colon_EX_acorn[luC]_[luLI] | acorn [luLI] → Colon_acorn [luC] | several | - | - | -
GI_EX_adpac[lu]_[d] | adpac [d] → adpac [lu] | several | - | - | -
SI_EX_adpac[lu]_[luSI] | adpac [lu] → adpac [luSI] | several | - | - | -
SI_EX_adpac[luSI]_[luLI] | adpac [luSI] → adpac [luLI] | several | - | - | -
LI_EX_adpac[luLI]_[fe] | adpac [luLI] → adpac [fe] | several | - | - | -
Colon_EX_adpac[luC]_[luLI] | adpac [luLI] → Colon_adpac [luC] | several | - | - | -
GI_EX_adrn[lu]_[d] | adrn [d] → adrn [lu] | several | - | - | -
SI_EX_adrn[lu]_[luSI] | adrn [lu] → adrn [luSI] | several | - | - | -
SI_EX_adrn[luSI]_[luLI] | adrn [luSI] → adrn [luLI] | several | - | - | -
LI_EX_adrn[luLI]_[fe] | adrn [luLI] → adrn [fe] | several | - | - | -
Colon_EX_adrn[luC]_[luLI] | adrn [luLI] → Colon_adrn [luC] | several | - | - | -
GI_EX_adrnl[lu]_[d] | adrnl [d] → adrnl [lu] | several | - | - | -
SI_EX_adrnl[lu]_[luSI] | adrnl [lu] → adrnl [luSI] | several | - | - | -
SI_EX_adrnl[luSI]_[luLI] | adrnl [luSI] → adrnl [luLI] | several | - | - | -
LI_EX_adrnl[luLI]_[fe] | adrnl [luLI] → adrnl [fe] | several | - | - | -
Colon_EX_adrnl[luC]_[luLI] | adrnl [luLI] → Colon_adrnl [luC] | several | - | - | -
GI_EX_akg[lu]_[d] | akg [d] → akg [lu] | several | - | - | -
GI_EX_ala_L[lu]_[d] | ala_L [d] → ala_L [lu] | several | - | - | -
GI_EX_alaala[lu]_[d] | alaala [d] → alaala [lu] | several | - | - | -
SI_EX_alaala[lu]_[luSI] | alaala [lu] → alaala [luSI] | several | - | - | -
SI_EX_alaala[luSI]_[luLI] | alaala [luSI] → alaala [luLI] | several | - | - | -
Colon_EX_alaala[luC]_[luLI] | alaala [luLI] → Colon_alaala [luC] | several | - | - | -
LI_EX_alaala[luLI]_[fe] | alaala [luLI] → alaala [fe] | several | - | - | -
sIEC_EX_alaala[luI]_[luSI] | sIEC_alaala [luI] ⇌ alaala [luSI] | several | - | - | -
GI_EX_aldstrn[lu]_[d] | aldstrn [d] → aldstrn [lu] | several | - | - | -
SI_EX_aldstrn[lu]_[luSI] | aldstrn [lu] → aldstrn [luSI] | several | - | - | -
SI_EX_aldstrn[luSI]_[luLI] | aldstrn [luSI] → aldstrn [luLI] | several | - | - | -
LI_EX_aldstrn[luLI]_[fe] | aldstrn [luLI] → aldstrn [fe] | several | - | - | -
Colon_EX_aldstrn[luC]_[luLI] | aldstrn [luLI] → Colon_aldstrn [luC] | several | - | - | -
GI_EX_alltn[lu]_[d] | alltn [d] → alltn [lu] | several | - | - | -
GI_EX_amet[lu]_[d] | amet [d] → amet [lu] | several | - | - | -
GI_EX_andrstrn[lu]_[d] | andrstrn [d] → andrstrn [lu] | several | - | - | -
SI_EX_andrstrn[lu]_[luSI] | andrstrn [lu] → andrstrn [luSI] | several | - | - | -
SI_EX_andrstrn[luSI]_[luLI] | andrstrn [luSI] → andrstrn [luLI] | several | - | - | -
LI_EX_andrstrn[luLI]_[fe] | andrstrn [luLI] → andrstrn [fe] | several | - | - | -
Colon_EX_andrstrn[luC]_[luLI] | andrstrn [luLI] → Colon_andrstrn [luC] | several | - | - | -
GI_EX_antipyrene[lu]_[d] | antipyrene [d] → antipyrene [lu] | several | - | - | -
SI_EX_antipyrene[lu]_[luSI] | antipyrene [lu] → antipyrene [luSI] | several | - | - | -
SI_EX_antipyrene[luSI]_[luLI] | antipyrene [luSI] → antipyrene [luLI] | several | - | - | -
LI_EX_antipyrene[luLI]_[fe] | antipyrene [luLI] → antipyrene [fe] | several | - | - | -
Colon_EX_antipyrene[luC]_[luLI] | antipyrene [luLI] → Colon_antipyrene [luC] | several | - | - | -
GI_EX_appnn[lu]_[d] | appnn [d] → appnn [lu] | several | - | - | -
SI_EX_appnn[lu]_[luSI] | appnn [lu] → appnn [luSI] | several | - | - | -
SI_EX_appnn[luSI]_[luLI] | appnn [luSI] → appnn [luLI] | several | - | - | -
LI_EX_appnn[luLI]_[fe] | appnn [luLI] → appnn [fe] | several | - | - | -
Colon_EX_appnn[luC]_[luLI] | appnn [luLI] → Colon_appnn [luC] | several | - | - | -
GI_EX_aqcobal[lu]_[d] | aqcobal [d] → aqcobal [lu] | several | - | - | -
SI_EX_aqcobal[lu]_[luSI] | aqcobal [lu] → aqcobal [luSI] | several | - | - | -
SI_EX_aqcobal[luSI]_[luLI] | aqcobal [luSI] → aqcobal [luLI] | several | - | - | -
Colon_EX_aqcobal[luC]_[luLI] | aqcobal [luLI] → Colon_aqcobal [luC] | several | - | - | -
Colon_AQCOBALt[luC] | Colon_aqcobal [luC] → Colon_aqcobal [cytosol] | several | - | - | -
LI_EX_aqcobal[luLI]_[fe] | aqcobal [luLI] → aqcobal [fe] | several | - | - | -
GI_EX_arab_L[lu]_[d] | arab_L [d] → arab_L [lu] | several | - | - | -
GI_EX_arach[lu]_[d] | arach [d] → arach [lu] | several | - | - | -
SI_EX_arach[lu]_[luSI] | arach [lu] → arach [luSI] | several | - | - | -
GI_EX_arachd[lu]_[d] | arachd [d] → arachd [lu] | several | - | - | -
SI_EX_arachd[lu]_[luSI] | arachd [lu] → arachd [luSI] | several | - | - | -
GI_EX_arg_D[lu]_[d] | arg_D [d] → arg_D [lu] | several | - | - | -
SI_EX_arg_D[lu]_[luSI] | arg_D [lu] → arg_D [luSI] | several | - | - | -
SI_EX_arg_D[luSI]_[luLI] | arg_D [luSI] → arg_D [luLI] | several | - | - | -
LI_EX_arg_D[luLI]_[fe] | arg_D [luLI] → arg_D [fe] | several | - | - | -
Colon_EX_arg_D[luC]_[luLI] | arg_D [luLI] → Colon_arg_D [luC] | several | - | - | -
GI_EX_arg_L[lu]_[d] | arg_L [d] → arg_L [lu] | several | - | - | -
GI_EX_ascb_L[lu]_[d] | ascb_L [d] → ascb_L [lu] | several | - | - | -
GI_EX_asn_L[lu]_[d] | asn_L [d] → asn_L [lu] | several | - | - | -
GI_EX_asp_D[lu]_[d] | asp_D [d] → asp_D [lu] | several | - | - | -
GI_EX_asp_L[lu]_[d] | asp_L [d] → asp_L [lu] | several | - | - | -
GI_EX_avite1[lu]_[d] | avite1 [d] → avite1 [lu] | several | - | - | -
GI_EX_bglc[lu]_[d] | bglc [d] → bglc [lu] | several | - | - | -
SI_EX_bglc[lu]_[luSI] | bglc [lu] → bglc [luSI] | several | - | - | -
SI_EX_bglc[luSI]_[luLI] | bglc [luSI] → bglc [luLI] | several | - | - | -
LI_EX_bglc[luLI]_[fe] | bglc [luLI] → bglc [fe] | several | - | - | -
sIEC_EX_bglc[luI]_[luSI] | sIEC_bglc [luI] ⇌ bglc [luSI] | several | - | - | -
GI_EX_bhb[lu]_[d] | bhb [d] → bhb [lu] | several | - | - | -
GI_EX_btn[lu]_[d] | btn [d] → btn [lu] | several | - | - | -
GI_EX_but[lu]_[d] | but [d] → but [lu] | several | - | - | -
GI_EX_bz[lu]_[d] | bz [d] → bz [lu] | several | - | - | -
SI_EX_bz[lu]_[luSI] | bz [lu] → bz [luSI] | several | - | - | -
GI_EX_carn[lu]_[d] | carn [d] → carn [lu] | several | - | - | -
GI_EX_caro[lu]_[d] | caro [d] → caro [lu] | several | - | - | -
SI_EX_caro[lu]_[luSI] | caro [lu] → caro [luSI] | several | - | - | -
SI_EX_caro[luSI]_[luLI] | caro [luSI] → caro [luLI] | several | - | - | -
LI_EX_caro[luLI]_[fe] | caro [luLI] → caro [fe] | several | - | - | -
Colon_EX_caro[luC]_[luLI] | caro [luLI] → Colon_caro [luC] | several | - | - | -
GI_EX_cgly[lu]_[d] | cgly [d] → cgly [lu] | several | - | - | -
GI_EX_chol[lu]_[d] | chol [d] → chol [lu] | several | - | - | -
GI_EX_chsterol[lu]_[d] | chsterol [d] → chsterol [lu] | several | - | - | -
GI_EX_chtn[lu]_[d] | chtn [d] → chtn [lu] | several | - | - | -
SI_EX_chtn[lu]_[luSI] | chtn [lu] → chtn [luSI] | several | - | - | -
SI_EX_chtn[luSI]_[luLI] | chtn [luSI] → chtn [luLI] | several | - | - | -
Colon_EX_chtn[luC]_[luLI] | chtn [luLI] → Colon_chtn [luC] | several | - | - | -
LI_EX_chtn[luLI]_[fe] | chtn [luLI] → chtn [fe] | several | - | - | -
GI_EX_cit[lu]_[d] | cit [d] → cit [lu] | several | - | - | -
GI_EX_clpnd[lu]_[d] | clpnd [d] → clpnd [lu] | several | - | - | -
SI_EX_clpnd[lu]_[luSI] | clpnd [lu] → clpnd [luSI] | several | - | - | -
SI_EX_clpnd[luSI]_[luLI] | clpnd [luSI] → clpnd [luLI] | several | - | - | -
LI_EX_clpnd[luLI]_[fe] | clpnd [luLI] → clpnd [fe] | several | - | - | -
Colon_EX_clpnd[luC]_[luLI] | clpnd [luLI] → Colon_clpnd [luC] | several | - | - | -
GI_EX_cmpacna[lu]_[d] | cmpacna [d] → cmpacna [lu] | several | - | - | -
SI_EX_cmpacna[lu]_[luSI] | cmpacna [lu] → cmpacna [luSI] | several | - | - | -
SI_EX_cmpacna[luSI]_[luLI] | cmpacna [luSI] → cmpacna [luLI] | several | - | - | -
Colon_EX_cmpacna[luC]_[luLI] | cmpacna [luLI] → Colon_cmpacna [luC] | several | - | - | -
LI_EX_cmpacna[luLI]_[fe] | cmpacna [luLI] → cmpacna [fe] | several | - | - | -
GI_EX_coa[lu]_[d] | CoA [d] → CoA [lu] | several | - | - | -
GI_EX_coke[lu]_[d] | coke [d] → coke [lu] | several | - | - | -
SI_EX_coke[lu]_[luSI] | coke [lu] → coke [luSI] | several | - | - | -
SI_EX_coke[luSI]_[luLI] | coke [luSI] → coke [luLI] | several | - | - | -
GI_EX_coprost[lu]_[d] | coprost [d] → coprost [lu] | several | - | - | -
SI_EX_coprost[lu]_[luSI] | coprost [lu] → coprost [luSI] | several | - | - | -
GI_EX_core4[lu]_[d] | core4 [d] → core4 [lu] | several | - | - | -
GI_EX_core5[lu]_[d] | core5 [d] → core5 [lu] | several | - | - | -
GI_EX_core7[lu]_[d] | core7 [d] → core7 [lu] | several | - | - | -
GI_EX_core8[lu]_[d] | core8 [d] → core8 [lu] | several | - | - | -
GI_EX_cortsn[lu]_[d] | cortsn [d] → cortsn [lu] | several | - | - | -
SI_EX_cortsn[lu]_[luSI] | cortsn [lu] → cortsn [luSI] | several | - | - | -
SI_EX_cortsn[luSI]_[luLI] | cortsn [luSI] → cortsn [luLI] | several | - | - | -
LI_EX_cortsn[luLI]_[fe] | cortsn [luLI] → cortsn [fe] | several | - | - | -
Colon_EX_cortsn[luC]_[luLI] | cortsn [luLI] → Colon_cortsn [luC] | several | - | - | -
GI_EX_creat[lu]_[d] | creat [d] → creat [lu] | several | - | - | -
SI_EX_creat[lu]_[luSI] | creat [lu] → creat [luSI] | several | - | - | -
SI_EX_creat[luSI]_[luLI] | creat [luSI] → creat [luLI] | several | - | - | -
LI_EX_creat[luLI]_[fe] | creat [luLI] → creat [fe] | several | - | - | -
Colon_EX_creat[luC]_[luLI] | creat [luLI] → Colon_creat [luC] | several | - | - | -
GI_EX_crm_hs[lu]_[d] | crm_hs [d] → crm_hs [lu] | several | - | - | -
SI_EX_crm_hs[lu]_[luSI] | crm_hs [lu] → crm_hs [luSI] | several | - | - | -
GI_EX_crn[lu]_[d] | crn [d] → crn [lu] | several | - | - | -
GI_EX_crtsl[lu]_[d] | crtsl [d] → crtsl [lu] | several | - | - | -
SI_EX_crtsl[lu]_[luSI] | crtsl [lu] → crtsl [luSI] | several | - | - | -
SI_EX_crtsl[luSI]_[luLI] | crtsl [luSI] → crtsl [luLI] | several | - | - | -
LI_EX_crtsl[luLI]_[fe] | crtsl [luLI] → crtsl [fe] | several | - | - | -
Colon_EX_crtsl[luC]_[luLI] | crtsl [luLI] → Colon_crtsl [luC] | several | - | - | -
GI_EX_crvnc[lu]_[d] | crvnc [d] → crvnc [lu] | several | - | - | -
SI_EX_crvnc[lu]_[luSI] | crvnc [lu] → crvnc [luSI] | several | - | - | -
SI_EX_crvnc[luSI]_[luLI] | crvnc [luSI] → crvnc [luLI] | several | - | - | -
LI_EX_crvnc[luLI]_[fe] | crvnc [luLI] → crvnc [fe] | several | - | - | -
Colon_EX_crvnc[luC]_[luLI] | crvnc [luLI] → Colon_crvnc [luC] | several | - | - | -
GI_EX_csn[lu]_[d] | csn [d] → csn [lu] | several | - | - | -
GI_EX_cspg_a[lu]_[d] | cspg_a [d] → cspg_a [lu] | several | - | - | -
GI_EX_cspg_b[lu]_[d] | cspg_b [d] → cspg_b [lu] | several | - | - | -
GI_EX_cspg_c[lu]_[d] | cspg_c [d] → cspg_c [lu] | several | - | - | -
GI_EX_cyan[lu]_[d] | cyan [d] → cyan [lu] | several | - | - | -
SI_EX_cyan[lu]_[luSI] | cyan [lu] → cyan [luSI] | several | - | - | -
SI_EX_cyan[luSI]_[luLI] | cyan [luSI] → cyan [luLI] | several | - | - | -
LI_EX_cyan[luLI]_[fe] | cyan [luLI] → cyan [fe] | several | - | - | -
Colon_EX_cyan[luC]_[luLI] | cyan [luLI] → Colon_cyan [luC] | several | - | - | -
GI_EX_cynt[lu]_[d] | cynt [d] → cynt [lu] | several | - | - | -
SI_EX_cynt[lu]_[luSI] | cynt [lu] → cynt [luSI] | several | - | - | -
SI_EX_cynt[luSI]_[luLI] | cynt [luSI] → cynt [luLI] | several | - | - | -
LI_EX_cynt[luLI]_[fe] | cynt [luLI] → cynt [fe] | several | - | - | -
GI_EX_cys_L[lu]_[d] | cys_L [d] → cys_L [lu] | several | - | - | -
GI_EX_dca[lu]_[d] | dca [d] → dca [lu] | several | - | - | -
SI_EX_dca[lu]_[luSI] | dca [lu] → dca [luSI] | several | - | - | -
SI_EX_dca[luSI]_[luLI] | dca [luSI] → dca [luLI] | several | - | - | -
LI_EX_dca[luLI]_[fe] | dca [luLI] → dca [fe] | several | - | - | -
Colon_EX_dca[luC]_[luLI] | dca [luLI] → Colon_dca [luC] | several | - | - | -
GI_EX_dchac[lu]_[d] | dchac [d] → dchac [lu] | several | - | - | -
SI_EX_dchac[lu]_[luSI] | dchac [lu] → dchac [luSI] | several | - | - | -
GI_EX_dcsptn1[lu]_[d] | dcsptn1 [d] → dcsptn1 [lu] | several | - | - | -
SI_EX_dcsptn1[lu]_[luSI] | dcsptn1 [lu] → dcsptn1 [luSI] | several | - | - | -
SI_EX_dcsptn1[luSI]_[luLI] | dcsptn1 [luSI] → dcsptn1 [luLI] | several | - | - | -
LI_EX_dcsptn1[luLI]_[fe] | dcsptn1 [luLI] → dcsptn1 [fe] | several | - | - | -
Colon_EX_dcsptn1[luC]_[luLI] | dcsptn1 [luLI] → Colon_dcsptn1 [luC] | several | - | - | -
GI_EX_ddca[lu]_[d] | ddca [d] → ddca [lu] | several | - | - | -
GI_EX_dgchol[lu]_[d] | dgchol [d] → dgchol [lu] | several | - | - | -
SI_EX_dgchol[lu]_[luSI] | dgchol [lu] → dgchol [luSI] | several | - | - | -
GI_EX_dgsn[lu]_[d] | dgsn [d] → dgsn [lu] | several | - | - | -
GI_EX_dha[lu]_[d] | dha [d] → dha [lu] | several | - | - | -
GI_EX_dhcholestanate[lu]_[d] | dhcholestanate [d] → dhcholestanate [lu] | several | - | - | -
SI_EX_dhcholestanate[lu]_[luSI] | dhcholestanate [lu] → dhcholestanate [luSI] | several | - | - | -
GI_EX_dhdascb[lu]_[d] | dhdascb [d] → dhdascb [lu] | several | - | - | -
GI_EX_dheas[lu]_[d] | dheas [d] → dheas [lu] | several | - | - | -
SI_EX_dheas[lu]_[luSI] | dheas [lu] → dheas [luSI] | several | - | - | -
SI_EX_dheas[luSI]_[luLI] | dheas [luSI] → dheas [luLI] | several | - | - | -
LI_EX_dheas[luLI]_[fe] | dheas [luLI] → dheas [fe] | several | - | - | -
Colon_EX_dheas[luC]_[luLI] | dheas [luLI] → Colon_dheas [luC] | several | - | - | -
GI_EX_dlnlcg[lu]_[d] | dlnlcg [d] → dlnlcg [lu] | several | - | - | -
SI_EX_dlnlcg[lu]_[luSI] | dlnlcg [lu] → dlnlcg [luSI] | several | - | - | -
SI_EX_dlnlcg[luSI]_[luLI] | dlnlcg [luSI] → dlnlcg [luLI] | several | - | - | -
LI_EX_dlnlcg[luLI]_[fe] | dlnlcg [luLI] → dlnlcg [fe] | several | - | - | -
Colon_EX_dlnlcg[luC]_[luLI] | dlnlcg [luLI] → Colon_dlnlcg [luC] | several | - | - | -
GI_EX_doco13ac[lu]_[d] | doco13ac [d] → doco13ac [lu] | several | - | - | -
SI_EX_doco13ac[lu]_[luSI] | doco13ac [lu] → doco13ac [luSI] | several | - | - | -
SI_EX_doco13ac[luSI]_[luLI] | doco13ac [luSI] → doco13ac [luLI] | several | - | - | -
LI_EX_doco13ac[luLI]_[fe] | doco13ac [luLI] → doco13ac [fe] | several | - | - | -
Colon_EX_doco13ac[luC]_[luLI] | doco13ac [luLI] → Colon_doco13ac [luC] | several | - | - | -
GI_EX_docosac[lu]_[d] | docosac [d] → docosac [lu] | several | - | - | -
SI_EX_docosac[lu]_[luSI] | docosac [lu] → docosac [luSI] | several | - | - | -
SI_EX_docosac[luSI]_[luLI] | docosac [luSI] → docosac [luLI] | several | - | - | -
LI_EX_docosac[luLI]_[fe] | docosac [luLI] → docosac [fe] | several | - | - | -
Colon_EX_docosac[luC]_[luLI] | docosac [luLI] → Colon_docosac [luC] | several | - | - | -
GI_EX_dodecanac[lu]_[d] | dodecanac [d] → dodecanac [lu] | several | - | - | -
SI_EX_dodecanac[lu]_[luSI] | dodecanac [lu] → dodecanac [luSI] | several | - | - | -
SI_EX_dodecanac[luSI]_[luLI] | dodecanac [luSI] → dodecanac [luLI] | several | - | - | -
LI_EX_dodecanac[luLI]_[fe] | dodecanac [luLI] → dodecanac [fe] | several | - | - | -
Colon_EX_dodecanac[luC]_[luLI] | dodecanac [luLI] → Colon_dodecanac [luC] | several | - | - | -
GI_EX_dpcoa[lu]_[d] | dpcoa [d] → dpcoa [lu] | several | - | - | -
SI_EX_dpcoa[lu]_[luSI] | dpcoa [lu] → dpcoa [luSI] | several | - | - | -
GI_EX_drib[lu]_[d] | drib [d] → drib [lu] | several | - | - | -
GI_EX_dsT_antigen[lu]_[d] | dsT_antigen [d] → dsT_antigen [lu] | several | - | - | -
GI_EX_dtmp[lu]_[d] | DTMP C10H13N2O8P [d] → DTMP C10H13N2O8P [lu] | several | - | - | -
SI_EX_dtmp[lu]_[luSI] | DTMP C10H13N2O8P [lu] → DTMP C10H13N2O8P [luSI] | several | - | - | -
SI_EX_dtmp[luSI]_[luLI] | DTMP C10H13N2O8P [luSI] → DTMP C10H13N2O8P [luLI] | several | - | - | -
LI_EX_dtmp[luLI]_[fe] | DTMP C10H13N2O8P [luLI] → DTMP C10H13N2O8P [fe] | several | - | - | -
GI_EX_dttp[lu]_[d] | DTTP C10H13N2O14P3 [d] → DTTP C10H13N2O14P3 [lu] | several | - | - | -
SI_EX_dttp[lu]_[luSI] | DTTP C10H13N2O14P3 [lu] → DTTP C10H13N2O14P3 [luSI] | several | - | - | -
SI_EX_dttp[luSI]_[luLI] | DTTP C10H13N2O14P3 [luSI] → DTTP C10H13N2O14P3 [luLI] | several | - | - | -
LI_EX_dttp[luLI]_[fe] | DTTP C10H13N2O14P3 [luLI] → DTTP C10H13N2O14P3 [fe] | several | - | - | -
GI_EX_dxtrn[lu]_[d] | dxtrn [d] → dxtrn [lu] | several | - | - | -
SI_EX_dxtrn[lu]_[luSI] | dxtrn [lu] → dxtrn [luSI] | several | - | - | -
GI_EX_ebastine[lu]_[d] | ebastine [d] → ebastine [lu] | several | - | - | -
SI_EX_ebastine[lu]_[luSI] | ebastine [lu] → ebastine [luSI] | several | - | - | -
SI_EX_ebastine[luSI]_[luLI] | ebastine [luSI] → ebastine [luLI] | several | - | - | -
LI_EX_ebastine[luLI]_[fe] | ebastine [luLI] → ebastine [fe] | several | - | - | -
Colon_EX_ebastine[luC]_[luLI] | ebastine [luLI] → Colon_ebastine [luC] | several | - | - | -
GI_EX_eicostet[lu]_[d] | eicostet [d] → eicostet [lu] | several | - | - | -
SI_EX_eicostet[lu]_[luSI] | eicostet [lu] → eicostet [luSI] | several | - | - | -
SI_EX_eicostet[luSI]_[luLI] | eicostet [luSI] → eicostet [luLI] | several | - | - | -
LI_EX_eicostet[luLI]_[fe] | eicostet [luLI] → eicostet [fe] | several | - | - | -
Colon_EX_eicostet[luC]_[luLI] | eicostet [luLI] → Colon_eicostet [luC] | several | - | - | -
GI_EX_elaidcrn[lu]_[d] | elaidcrn [d] → elaidcrn [lu] | several | - | - | -
SI_EX_elaidcrn[lu]_[luSI] | elaidcrn [lu] → elaidcrn [luSI] | several | - | - | -
SI_EX_elaidcrn[luSI]_[luLI] | elaidcrn [luSI] → elaidcrn [luLI] | several | - | - | -
LI_EX_elaidcrn[luLI]_[fe] | elaidcrn [luLI] → elaidcrn [fe] | several | - | - | -
Colon_EX_elaidcrn[luC]_[luLI] | elaidcrn [luLI] → Colon_elaidcrn [luC] | several | - | - | -
GI_EX_estradiol[lu]_[d] | estradiol [d] → estradiol [lu] | several | - | - | -
SI_EX_estradiol[lu]_[luSI] | estradiol [lu] → estradiol [luSI] | several | - | - | -
GI_EX_estradiolglc[lu]_[d] | estradiolglc [d] → estradiolglc [lu] | several | - | - | -
SI_EX_estradiolglc[lu]_[luSI] | estradiolglc [lu] → estradiolglc [luSI] | several | - | - | -
GI_EX_estrones[lu]_[d] | estrones [d] → estrones [lu] | several | - | - | -
SI_EX_estrones[lu]_[luSI] | estrones [lu] → estrones [luSI] | several | - | - | -
GI_EX_etoh[lu]_[d] | etoh [d] → etoh [lu] | several | - | - | -
GI_EX_fad[lu]_[d] | FAD [d] → FAD [lu] | several | - | - | -
GI_EX_fald[lu]_[d] | fald [d] → fald [lu] | several | - | - | -
GI_EX_fdp[lu]_[d] | fdp [d] → fdp [lu] | several | - | - | -
SI_EX_fdp[lu]_[luSI] | fdp [lu] → fdp [luSI] | several | - | - | -
GI_EX_fe2[lu]_[d] | fe2 [d] → fe2 [lu] | several | - | - | -
GI_EX_fe3[lu]_[d] | fe3 [d] → fe3 [lu] | several | - | - | -
GI_EX_fol[lu]_[d] | fol [d] → fol [lu] | several | - | - | -
GI_EX_fru[lu]_[d] | fru [d] → fru [lu] | several | - | - | -
GI_EX_fuc_L[lu]_[d] | fuc_L [d] → fuc_L [lu] | several | - | - | -
SI_EX_fuc_L[lu]_[luSI] | fuc_L [lu] → fuc_L [luSI] | several | - | - | -
SI_EX_fuc_L[luSI]_[luLI] | fuc_L [luSI] → fuc_L [luLI] | several | - | - | -
LI_EX_fuc_L[luLI]_[fe] | fuc_L [luLI] → fuc_L [fe] | several | - | - | -
GI_EX_ga1_hs[lu]_[d] | ga1_hs [d] → ga1_hs [lu] | several | - | - | -
SI_EX_ga1_hs[lu]_[luSI] | ga1_hs [lu] → ga1_hs [luSI] | several | - | - | -
SI_EX_ga1_hs[luSI]_[luLI] | ga1_hs [luSI] → ga1_hs [luLI] | several | - | - | -
Colon_EX_ga1_hs[luC]_[luLI] | ga1_hs [luLI] → Colon_ga1_hs [luC] | several | - | - | -
Colon_GA1tl[luC] | Colon_ga1_hs [luC] → Colon_ga1_hs [compartment l] | several | - | - | -
LI_EX_ga1_hs[luLI]_[fe] | ga1_hs [luLI] → ga1_hs [fe] | several | - | - | -
GI_EX_gal[lu]_[d] | gal [d] → gal [lu] | several | - | - | -
GI_EX_galgluside_hs[lu]_[d] | galgluside_hs [d] → galgluside_hs [lu] | several | - | - | -
SI_EX_galgluside_hs[lu]_[luSI] | galgluside_hs [lu] → galgluside_hs [luSI] | several | - | - | -
SI_EX_galgluside_hs[luSI]_[luLI] | galgluside_hs [luSI] → galgluside_hs [luLI] | several | - | - | -
Colon_EX_galgluside_hs[luC]_[luLI] | galgluside_hs [luLI] → Colon_galgluside_hs [luC] | several | - | - | -
Colon_GALGLUSIDEtg2[luC] | Colon_galgluside_hs [luC] → Colon_galgluside_hs [Golgi apparatus] | several | - | - | -
LI_EX_galgluside_hs[luLI]_[fe] | galgluside_hs [luLI] → galgluside_hs [fe] | several | - | - | -
GI_EX_galt[lu]_[d] | galt [d] → galt [lu] | several | - | - | -

Subsystem: Transport